Cardiolipin Biosynthesis CL(a-13:0/i-18:0/i-17:0/a-21:0)[rac] (SMP0460624)

Organism: Homo sapiens
Category: Metabolite Pathway / Metabolic

Description
Cardiolipin (CL) is an important component of the inner mitochondrial membrane where it constitutes about 20% of the total lipid composition. It is essential for the optimal function of numerous enzymes that are involved in mitochondrial energy metabolism (Wikipedia). Cardiolipin biosynthesis occurs mainly in the mitochondria, but there also exists an alternative synthesis route for CDP-diacylglycerol that takes place in the endoplasmic reticulum. This second route may supplement this pathway. All membrane-localized enzymes are coloured dark green in the image. First, dihydroxyacetone phosphate (or glycerone phosphate) from glycolysis is used by the cytosolic enzyme glycerol-3-phosphate dehydrogenase [NAD(+)] to synthesize sn-glycerol 3-phosphate. Second, the mitochondrial outer membrane enzyme glycerol-3-phosphate acyltransferase esterifies an acyl-group to the sn-1 position of sn-glycerol 3-phosphate to form 1-acyl-sn-glycerol 3-phosphate (lysophosphatidic acid or LPA). Third, the enzyme 1-acyl-sn-glycerol-3-phosphate acyltransferase converts LPA into phosphatidic acid (PA or 1,2-diacyl-sn-glycerol 3-phosphate) by esterifying an acyl-group to the sn-2 position of the glycerol backbone. PA is then transferred to the inner mitochondrial membrane to continue cardiolipin synthesis. Fourth, magnesium-dependent phosphatidate cytidylyltransferase catalyzes the conversion of PA into CDP-diacylglycerol. Fifth, CDP-diacylglycerol--glycerol-3-phosphate 3-phosphatidyltransferase synthesizes phosphatidylglycerophosphate (PGP). Sixth, phosphatidylglycerophosphatase and protein-tyrosine phosphatase dephosphorylates PGP to form phosphatidylglycerol (PG). Last, cardiolipin synthase catalyzes the synthesis of cardiolipin by transferring a phosphatidyl group from a second CDP-diacylglycerol to PG. It requires a divalent metal cation cofactor.

Reactions among these elements
1. Dihydroxyacetone phosphate + NADH => Glycerol 3-phosphate + NAD; catalysed by Glycerol-3-phosphate dehydrogenase [NAD(+)], cytoplasmic (GPD1)
2. Anteisotridecanoyl-CoA + Glycerol 3-phosphate => Coenzyme A + LysoPA(a-13:0/0:0); catalysed by Glycerol-3-phosphate acyltransferase (GPAM)
3. LysoPA(a-13:0/0:0) + Isooctadecanoyl-CoA => PA(a-13:0/i-18:0) + Coenzyme A; catalysed by 1-Acyl-sn-glycerol-3-phosphate acyltransferase epsilon (AGPAT5)
4. Cytidine triphosphate + PA(a-13:0/i-18:0) => Pyrophosphate + CDP-DG(a-13:0/i-18:0); catalysed by Phosphatidate cytidylyltransferase 2 (CDS2)
5. CDP-DG(a-13:0/i-18:0) + Glycerol 3-phosphate => PGP(a-13:0/i-18:0) + Cytidine monophosphate; catalysed by CDP-diacylglycerol--glycerol-3-phosphate 3-phosphatidyltransferase, mitochondrial (PGS1)

Proteins
Glycerol-3-phosphate dehydrogenase [NAD(+)], cytoplasmic (GPD1, P21695); 1-Acyl-sn-glycerol-3-phosphate acyltransferase epsilon (AGPAT5, Q9NUQ2); Phosphatidate cytidylyltransferase 2 (CDS2, O95674); CDP-diacylglycerol--glycerol-3-phosphate 3-phosphatidyltransferase, mitochondrial (PGS1, Q32NB8); Phosphatidylglycerophosphatase and protein-tyrosine phosphatase 1 (PTPMT1, Q8WUK0); Cardiolipin synthase (CRLS1, Q9UJA2); Glycerol-3-phosphate acyltransferase

Genes in the diagram
GPAM

Metabolites
Anteisotridecanoyl-CoA; CDP-DG(a-13:0/i-18:0); CDP-DG(i-17:0/a-21:0); Coenzyme A; Cytidine monophosphate; Cytidine triphosphate; Dihydroxyacetone phosphate; Glycerol 3-phosphate; Hydrogen Ion; Isooctadecanoyl-CoA; LysoPA(a-13:0/0:0); NAD; NADH; PA(a-13:0/i-18:0); PG(16:0/16:0); PGP(a-13:0/i-18:0); Phosphate; Pyrophosphate; Water

References
PMID 16678169, PMID 21173190, PMID 22409430, PMID 18238778, PMID 16460752, PMID 24549054, PMID 7772607, PMID 14702039, PMID 17974005